filtered-Reactions.tbl (DriesClose/Validation-PaRMMoSaHN): adenosine ribonucleotides de novo biosynthesis
Organism: an organism or community that the file does not name
5 reactions and 2 genes.

reaction | equation | compartment | EC | gene rule | PMID
rxn00097_c0: ATP:AMP phosphotransferase | H+ + ATP + AMP <-> 2 ADP | cytosol | 2.7.4.3 | BCPNCO_15880 | -
rxn00838_c0: IMP:L-aspartate ligase (GDP-forming) | GTP + L-Aspartate + IMP -> Phosphate + 2 H+ + GDP + Adenylosuccinate | cytosol | 6.3.4.4 | BCPNCO_18375 | -
rxn00800_c0: N6-(1,2-dicarboxyethyl)AMP AMP-lyase (fumarate-forming) | Adenylosuccinate <-> AMP + Fumarate | cytosol | 4.3.2.2 | - | -
rxn03136_c0: 1-(5'-Phosphoribosyl)-5-amino-4-(N-succinocarboxamide)-imidazole AMP-lyase | SAICAR <-> H+ + Fumarate + AICAR | cytosol | 4.3.2.2 | - | -
rxn01127_c0: ATP:dAMP phosphotransferase | H+ + ATP + dAMP <-> ADP + dADP | cytosol | 2.7.4.3 | BCPNCO_15880 | -

Genes: BCPNCO_15880, BCPNCO_18375